One subsystem of filtered-Reactions.tbl (DriesClose/Validation-PaRMMoSaHN), a genome-scale metabolic model of an organism or community that the file does not name: 15 reactions and 5 genes.

1. cellobiose glucohydrolase, EC 3.2.1.21
   H2O + CELB -> 2 beta-D-Glucose  (cytosol)
   Genes: EGBHEG_06150 or EGBHEG_07695 or EGBHEG_08360 or EGBHEG_08370 or EGBHEG_13035

2. cellobiose glucohydrolase, EC 3.2.1.21
   H2O + CELB -> 2 D-Glucose  (cytosol)
   Genes: EGBHEG_06150 or EGBHEG_07695 or EGBHEG_08360 or EGBHEG_08370 or EGBHEG_13035

3. beta-glucosidase (methyl-alpha-D-glucoside), EC 3.2.1.21
   H2O + alpha-Methyl-D-glucoside <-> D-Glucose + Methanol  (cytosol)
   Genes: EGBHEG_06150 or EGBHEG_07695 or EGBHEG_08360 or EGBHEG_08370 or EGBHEG_13035

4. beta-glucosidase, EC 3.2.1.21
   H2O + beta-Methylglucoside <-> D-Glucose + Methanol  (cytosol)
   Genes: EGBHEG_06150 or EGBHEG_07695 or EGBHEG_08360 or EGBHEG_08370 or EGBHEG_13035

5. beta-D-Glucosyl-2-coumarinate glucohydrolase, EC 3.2.1.21
   H2O + beta-D-Glucosyl-2-coumarinate -> D-Glucose + 2-Coumarinate  (cytosol)
   Genes: EGBHEG_06150 or EGBHEG_07695 or EGBHEG_08360 or EGBHEG_08370 or EGBHEG_13035

6. D-Glucoside glucohydrolase, EC 3.2.1.21
   H2O + D-Glucoside -> D-Glucose + ROH  (cytosol)
   Genes: EGBHEG_06150 or EGBHEG_07695 or EGBHEG_08360 or EGBHEG_08370 or EGBHEG_13035

7. Cyanoglycoside glucohydrolase, EC 3.2.1.21
   H2O + Cyanoglycoside -> D-Glucose + Cyanohydrin  (cytosol)
   Genes: EGBHEG_06150 or EGBHEG_07695 or EGBHEG_08360 or EGBHEG_08370 or EGBHEG_13035
   KEGG R04949; MetaNetX MNXR109242

8. cellobiose glucohydrolase, EC 3.2.1.21
   H2O + beta-Cellobiose -> 2 beta-D-Glucose  (cytosol)
   Genes: EGBHEG_06150 or EGBHEG_07695 or EGBHEG_08360 or EGBHEG_08370 or EGBHEG_13035

9. cellobiose glucohydrolase, EC 3.2.1.21
   H2O + alpha-Cellobiose -> 2 ALPHA-D-GLUCOSE  (cytosol)
   Genes: EGBHEG_06150 or EGBHEG_07695 or EGBHEG_08360 or EGBHEG_08370 or EGBHEG_13035

10. Cyanoglycoside glucohydrolase, EC 3.2.1.21
   H2O + Cyanoglycoside -> beta-D-Glucose + Cyanohydrin  (cytosol)
   Genes: EGBHEG_06150 or EGBHEG_07695 or EGBHEG_08360 or EGBHEG_08370 or EGBHEG_13035

11. Cyanoglycoside glucohydrolase, EC 3.2.1.21
   H2O + Cyanoglycoside -> Cyanohydrin + ALPHA-D-GLUCOSE  (cytosol)
   Genes: EGBHEG_06150 or EGBHEG_07695 or EGBHEG_08360 or EGBHEG_08370 or EGBHEG_13035

12. beta-D-Glucosyl-2-coumarinate glucohydrolase, EC 3.2.1.21
   H2O + beta-D-Glucosyl-2-coumarinate -> beta-D-Glucose + 2-Coumarinate  (cytosol)
   Genes: EGBHEG_06150 or EGBHEG_07695 or EGBHEG_08360 or EGBHEG_08370 or EGBHEG_13035

13. beta-D-Glucosyl-2-coumarinate glucohydrolase, EC 3.2.1.21
   H2O + beta-D-Glucosyl-2-coumarinate -> 2-Coumarinate + ALPHA-D-GLUCOSE  (cytosol)
   Genes: EGBHEG_06150 or EGBHEG_07695 or EGBHEG_08360 or EGBHEG_08370 or EGBHEG_13035

14. 1,4-beta-D-Glucan glucohydrolase, EC 3.2.1.21
   H2O + Cellulose -> beta-D-Glucose  (cytosol)
   Genes: EGBHEG_06150 or EGBHEG_07695 or EGBHEG_08360 or EGBHEG_08370 or EGBHEG_13035

15. Extracellular cellulose degradation, EC 3.2.1.21
   499 H2O + Cellulose-e0 -> 500 D-Glucose  (extracellular space)
   Genes: EGBHEG_06150 or EGBHEG_07695 or EGBHEG_08360 or EGBHEG_08370 or EGBHEG_13035

Genes: EGBHEG_06150, EGBHEG_07695, EGBHEG_08360, EGBHEG_08370, EGBHEG_13035

Subsystem: linamarin degradation